568814.3 (emmamglass/PATHGENN): Citrate cycle (TCA cycle)
Organism: Streptococcus suis BM407
6 reactions and 5 genes.
The model file names no subsystems; reactions are grouped by the subsystem or pathway that their identifiers have in BiGG, VMH, KEGG or MetaCyc, so a group may be only a fragment of its pathway.
Gene identifiers with a prefix, such as ssb:SSUBM407_0745, appear to be sequence matches in KEGG and can belong to other species.

- H2O + Acetyl-CoA + Oxaloacetate => CoA + H+ + Citrate in the cytosol. Citrate Synthase (EC 2.3.3.1, 2.3.3.16, 2.3.3.3), encoded by ssb:SSUBM407_0745.
- Citrate <=> H2O + cis-Aconitate in the cytosol. Aconitate Hydratase (EC 4.2.1.3, 4.2.1.4), encoded by ssb:SSUBM407_0744.
- cis-Aconitate + H2O <=> Isocitrate in the cytosol. Aconitate Hydratase, Cytoplasmic, Putative / Citrate Hydro-Lyase/Aconitase, Putative (EC 4.2.1.3), encoded by ssb:SSUBM407_0744.
- Isocitrate + NADP <=> NADPH + H+ + Oxalosuccinate in the cytosol. Isocitrate:Nadp+ Oxidoreductase (EC 1.1.1.42), encoded by ssb:SSUBM407_0746.
- Oxalosuccinate + H+ => CO2 + 2-Oxoglutarate in the cytosol. IDH (ambiguous) (EC 1.1.1.42, 4.1.1.-), encoded by ssb:SSUBM407_0746.
- Succinate + Q <=> QH2 + Fumarate in the cytosol. Complex_II (EC 1.3.5.1), encoded by ssb:SSUBM407_1998 or ddh:Desde_3368.

Genes: ssb:SSUBM407_0746, ssb:SSUBM407_0744, ssb:SSUBM407_0745, ssb:SSUBM407_1998, ddh:Desde_3368